# Pyruvate metabolism - Mycobacterium sp. JLS
KEGG pathway mjl00620
Organism: Mycobacterium sp. JLS (Prokaryotes > Bacteria > Actinomycetota > Mycobacterium)
Derived from the reference map by orthology, which does not show that the pathway is active here.
Class: Metabolism > Carbohydrate metabolism

Pyruvate oxidation, pyruvate => acetyl-CoA (module M00307, complete in this genome):
(1) Pyruvate + Thiamin diphosphate => 2-(alpha-Hydroxyethyl)thiamine diphosphate. Pyruvate + Thiamin diphosphate <=> 2-(alpha-Hydroxyethyl)thiamine diphosphate + CO2 (R00014, EC 1.2.4.1). Catalysed by pyruvate dehydrogenase E1 component subunit alpha: Mjls_1119; pyruvate dehydrogenase E1 component subunit beta: Mjls_1120; pyruvate dehydrogenase E1 component: Mjls_3373.
(2) 2-(alpha-Hydroxyethyl)thiamine diphosphate + Enzyme N6-(lipoyl)lysine <=> [Dihydrolipoyllysine-residue acetyltransferase] S-acetyldihydrolipoyllysine + Thiamin diphosphate (R03270, EC 1.2.4.1). Catalysed by pyruvate dehydrogenase E1 component subunit alpha: Mjls_1119; pyruvate dehydrogenase E1 component subunit beta: Mjls_1120; pyruvate dehydrogenase E1 component: Mjls_3373.
(3) [Dihydrolipoyllysine-residue acetyltransferase] S-acetyldihydrolipoyllysine <=> Acetyl-CoA + Enzyme N6-(dihydrolipoyl)lysine. Acetyl-CoA + Enzyme N6-(dihydrolipoyl)lysine <=> CoA + [Dihydrolipoyllysine-residue acetyltransferase] S-acetyldihydrolipoyllysine (R02569, EC 2.3.1.12). Catalysed by pyruvate dehydrogenase E2 component (dihydrolipoyllysine-residue acetyltransferase): Mjls_1121, Mjls_3324.
Alternative to steps 1-3: Pyruvate => Acetyl-CoA. Pyruvate + CoA + NAD+ <=> Acetyl-CoA + CO2 + NADH + H+ (R00209, EC 1.2.1.104). Catalysed by pyruvate dehydrogenase E1 component subunit alpha: Mjls_1119; pyruvate dehydrogenase E1 component subunit beta: Mjls_1120; pyruvate dehydrogenase E1 component: Mjls_3373; dihydrolipoyl dehydrogenase: Mjls_0624; pyruvate dehydrogenase E2 component (dihydrolipoyllysine-residue acetyltransferase): Mjls_1121, Mjls_3324. Alternatively: 2 Reduced ferredoxin + Acetyl-CoA + CO2 + 2 H+ <=> 2 Oxidized ferredoxin + Pyruvate + CoA (R01196, EC 1.2.7.1, 1.2.7.11). Catalysed by 2-oxoglutarate/2-oxoacid ferredoxin oxidoreductase subunit alpha: Mjls_3572; 2-oxoglutarate/2-oxoacid ferredoxin oxidoreductase subunit beta: Mjls_3571; pyruvate-ferredoxin/flavodoxin oxidoreductase: Mjls_5233. Alternatively: Pyruvate + CoA + Oxidized flavodoxin <=> Acetyl-CoA + CO2 + Reduced flavodoxin (R10866, EC 1.2.8.1). Catalysed by pyruvate-ferredoxin/flavodoxin oxidoreductase: Mjls_5233.
(4) Enzyme N6-(dihydrolipoyl)lysine <=> Enzyme N6-(lipoyl)lysine. Enzyme N6-(dihydrolipoyl)lysine + NAD+ <=> Enzyme N6-(lipoyl)lysine + NADH + H+ (R07618, EC 1.8.1.4). Catalysed by dihydrolipoyl dehydrogenase: Mjls_0624.

Phosphate acetyltransferase-acetate kinase pathway, acetyl-CoA => acetate (module M00579, complete in this genome):
(1) Acetyl-CoA <=> Acetyl phosphate. Acetyl-CoA + Orthophosphate <=> CoA + Acetyl phosphate (R00230, EC 2.3.1.8). Catalysed by phosphate acetyltransferase: Mjls_0527.
(2) Acetyl phosphate <=> Acetate. ATP + Acetate <=> ADP + Acetyl phosphate (R00315, EC 2.7.2.1). Catalysed by acetate kinase: Mjls_0528.

C4-dicarboxylic acid cycle, NADP - malic enzyme type (module M00172, partly present):
(1) Phosphoenolpyruvate => Oxaloacetate. Orthophosphate + Oxaloacetate <=> H2O + Phosphoenolpyruvate + CO2 (R00345, EC 4.1.1.31). Catalysed by phosphoenolpyruvate carboxylase: Mjls_2448.
(2) Oxaloacetate <=> (S)-Malate. Reaction R00343. No gene is listed for this step.
(3) (S)-Malate <=> Pyruvate + CO2. Reaction R00216. No gene is listed for this step.
(4) Pyruvate <=> Phosphoenolpyruvate. ATP + Pyruvate + Orthophosphate <=> AMP + Phosphoenolpyruvate + Diphosphate (R00206, EC 2.7.9.1). Catalysed by pyruvate, orthophosphate dikinase: Mjls_4099.

Further reactions:
Pyruvate <=> Phosphoenolpyruvate. ATP + Pyruvate + H2O <=> AMP + Phosphoenolpyruvate + Orthophosphate (R00199, EC 2.7.9.2). Catalysed by pyruvate, water dikinase: Mjls_3417, Mjls_4026.
Phosphoenolpyruvate => Pyruvate. ATP + Pyruvate <=> ADP + Phosphoenolpyruvate (R00200, EC 2.7.1.40). Catalysed by pyruvate kinase: Mjls_3058, Mjls_0371.
Acetyl phosphate => Acetate. Acetyl phosphate + H2O <=> Acetate + Orthophosphate (R00317, EC 3.6.1.7). Catalysed by acylphosphatase: Mjls_1932.
Acetate <=> Acetyl adenylate. ATP + Acetate <=> Diphosphate + Acetyl adenylate (R00316, EC 6.2.1.1). Catalysed by acetyl-CoA synthetase: Mjls_5196, Mjls_4819.
Acetyl adenylate <=> Acetyl-CoA. Acetyl adenylate + CoA <=> AMP + Acetyl-CoA (R00236, EC 6.2.1.1). Catalysed by acetyl-CoA synthetase: Mjls_5196, Mjls_4819.
Acetyl-CoA => Acetoacetyl-CoA. 2 Acetyl-CoA <=> CoA + Acetoacetyl-CoA (R00238, EC 2.3.1.9). Catalysed by acetyl-CoA C-acetyltransferase: Mjls_4705, Mjls_4876, Mjls_3119, Mjls_3235, Mjls_3850, Mjls_4383, Mjls_2819, Mjls_1739, Mjls_5063, Mjls_5075, Mjls_5018, Mjls_0231, Mjls_4151, Mjls_1761.
Acetyl-CoA => (S)-Malate. (S)-Malate + CoA <=> Acetyl-CoA + H2O + Glyoxylate (R00472, EC 2.3.3.9). Catalysed by malate synthase: Mjls_2844.
(S)-Malate <=> Pyruvate. (S)-Malate + NAD+ <=> Pyruvate + CO2 + NADH + H+ (R00214, EC 1.1.1.38). Catalysed by malate dehydrogenase (oxaloacetate-decarboxylating): Mjls_3991.
Pyruvate => Oxaloacetate. ATP + Pyruvate + HCO3- <=> ADP + Orthophosphate + Oxaloacetate (R00344, EC 6.4.1.1). Catalysed by pyruvate carboxylase: Mjls_1923.
Pyruvate => Acetate. Pyruvate + Ubiquinone + H2O <=> Acetate + Ubiquinol + CO2 (R03145, EC 1.2.5.1). Catalysed by pyruvate dehydrogenase (quinone): Mjls_4720.
Acetyl-CoA => Malonyl-CoA. ATP + Acetyl-CoA + HCO3- <=> ADP + Orthophosphate + Malonyl-CoA (R00742, EC 6.4.1.2). Catalysed by acetyl-CoA carboxylase biotin carboxyl carrier protein: Mjls_1415; acetyl-CoA/propionyl-CoA/long-chain acyl-CoA carboxylase, biotin carboxylase, biotin carboxyl carrier protein: Mjls_1325; acetyl-CoA/propionyl-CoA carboxylase carboxyl transferase subunit: Mjls_3379.
Acetyl-CoA => alpha-Isopropylmalate. alpha-Isopropylmalate + CoA <=> Acetyl-CoA + 3-Methyl-2-oxobutanoic acid + H2O (R01213, EC 2.3.3.13). Catalysed by 2-isopropylmalate synthase: Mjls_5266.
Phosphoenolpyruvate => Pyruvate. Nucleoside triphosphate + Pyruvate <=> NDP + Phosphoenolpyruvate (R02320, EC 2.7.1.40). Catalysed by pyruvate kinase: Mjls_3058, Mjls_0371.
Oxaloacetate <=> Phosphoenolpyruvate. GTP + Oxaloacetate <=> GDP + Phosphoenolpyruvate + CO2 (R00431, EC 4.1.1.32). Catalysed by phosphoenolpyruvate carboxykinase (GTP): Mjls_0165.
Oxaloacetate <=> Phosphoenolpyruvate. ITP + Oxaloacetate <=> IDP + Phosphoenolpyruvate + CO2 (R00726, EC 4.1.1.32). Catalysed by phosphoenolpyruvate carboxykinase (GTP): Mjls_0165.
(S)-Malate <=> Fumarate. (S)-Malate <=> Fumarate + H2O (R01082, EC 4.2.1.2). Catalysed by fumarate hydratase, class II: Mjls_4353.
(S)-Malate <=> Oxaloacetate. (S)-Malate + FAD <=> Oxaloacetate + FADH2 (R01257, EC 1.1.5.4). Catalysed by malate dehydrogenase (quinone): Mjls_2052.
(S)-Lactate => Acetate. (S)-Lactate + Oxygen <=> Acetate + CO2 + H2O (R00319, EC 1.13.12.4). Catalysed by lactate 2-monooxygenase: Mjls_1969.
(S)-Lactate <=> Pyruvate. (S)-Lactate + NAD+ <=> Pyruvate + NADH + H+ (R00703, EC 1.1.1.27). Catalysed by L-lactate dehydrogenase: Mjls_0370.
Ethanol <=> Acetaldehyde. Ethanol + NADP+ <=> Acetaldehyde + NADPH + H+ (R00746, EC 1.1.1.2). Catalysed by alcohol dehydrogenase (NADP+): Mjls_1817.
Acetaldehyde <=> Acetyl-CoA. Acetaldehyde + CoA + NAD+ <=> Acetyl-CoA + NADH + H+ (R00228, EC 1.2.1.10). Catalysed by acetaldehyde dehydrogenase / alcohol dehydrogenase: Mjls_0186; acetaldehyde dehydrogenase: Mjls_5043, Mjls_4223.
Acetaldehyde <=> Acetate. Acetaldehyde + NAD+ + H2O <=> Acetate + NADH + H+ (R00710, EC 1.2.1.3). Catalysed by aldehyde dehydrogenase (NAD+): Mjls_0080, Mjls_4776, Mjls_4961, Mjls_0207, Mjls_2580, Mjls_1989, Mjls_1763, Mjls_0298, Mjls_3689, Mjls_4040, Mjls_4144.
Acetaldehyde <=> Acetate. Acetaldehyde + NADP+ + H2O <=> Acetate + NADPH + H+ (R00711, EC 1.2.1.-). Catalysed by aldehyde dehydrogenase: Mjls_0620.
Ethanol <=> Acetaldehyde. Ethanol + NAD+ <=> Acetaldehyde + NADH + H+ (R00754, EC 1.1.1.1). Catalysed by alcohol dehydrogenase: Mjls_3236; S-(hydroxymethyl)glutathione dehydrogenase / alcohol dehydrogenase: Mjls_4968, Mjls_0127; acetaldehyde dehydrogenase / alcohol dehydrogenase: Mjls_0186; alcohol dehydrogenase, propanol-preferring: Mjls_3416, Mjls_1124.
(R)-S-Lactoylglutathione => (R)-Lactate. (R)-S-Lactoylglutathione + H2O <=> Glutathione + (R)-Lactate (R01736, EC 3.1.2.6). Catalysed by hydroxyacylglutathione hydrolase: Mjls_2323, Mjls_2738, Mjls_4244, Mjls_5691.
(R)-S-Lactoylglutathione <=> Methylglyoxal. (R)-S-Lactoylglutathione <=> Glutathione + Methylglyoxal (R02530, EC 4.4.1.5). Catalysed by lactoylglutathione lyase: Mjls_5312.

Other genes on the map:
Mjls_1690: Alcohol dehydrogenase, zinc-binding domain protein

Modules complete in this genome:
Phosphate acetyltransferase-acetate kinase pathway, acetyl-CoA => acetate (M00579)
Pyruvate oxidation, pyruvate => acetyl-CoA (M00307)
